One subsystem of 1588754.0 (lanl/friendlyNets), a genome-scale metabolic model of Veillonellaceae bacterium DNF00626: 9 reactions and 7 genes.
The model file names no subsystems; reactions are grouped by the subsystem or pathway that their identifiers have in BiGG, VMH, KEGG or MetaCyc, so a group may be only a fragment of its pathway.

1. 5-methyltetrahydrofolate:NADP+ oxidoreductase, EC 1.5.1.20
   NADP + 5-Methyltetrahydrofolate <=> NADPH + 5-10-Methylenetetrahydrofolate + H+  (cytosol)
   Genes: WP_068721785.1

2. 5,10-methylenetetrahydrofolate:NADP+ oxidoreductase, EC 1.5.1.5
   NADP + 5-10-Methylenetetrahydrofolate <=> 5-10-Methenyltetrahydrofolate + NADPH  (cytosol)
   Genes: WP_068720734.1

3. 5,10-Methenyltetrahydrofolate 5-hydrolase(decyclizing), EC 3.5.4.9
   H2O + 5-10-Methenyltetrahydrofolate <=> H+ + 10-Formyltetrahydrofolate  (cytosol)
   Genes: WP_068720734.1

4. rxn03005, EC 2.1.2.2
   N-Formyl-GAR + 2 H+ + Tetrahydrofolate <=> GAR + H2O + 5-10-Methenyltetrahydrofolate  (cytosol)
   Genes: WP_068720755.1

5. S-Aminomethyldihydrolipoylprotein:(6S)-tetrahydrofolate aminomethyltransferase (ammonia-forming), EC 2.1.2.10
   H2O + 5-10-Methenyltetrahydrofolate <=> H+ + 5-Formyltetrahydrofolate  (cytosol)
   Genes: WP_068720402.1

6. 5-Formyltetrahydrofolate cyclo-ligase (ADP-forming), EC 6.3.3.2
   5-Formyltetrahydrofolate + ATP => ADP + Phosphate + 5-10-Methenyltetrahydrofolate  (cytosol)
   Genes: WP_068720026.1

7. Formate:tetrahydrofolate ligase (ADP-forming), EC 6.3.4.3
   ATP + Formate + Tetrahydrofolate => ADP + Phosphate + 10-Formyltetrahydrofolate  (cytosol)
   Genes: WP_068720736.1

8. 5,6,7,8-Tetrahydrofolate:NADP+ oxidoreductase, EC 1.5.1.3
   NADP + Tetrahydrofolate <=> NADPH + H+ + Dihydrofolate  (cytosol)
   Genes: WP_068720301.1

9. Dihydrofolate:NADP+ oxidoreductase, EC 1.5.1.3
   Dihydrofolate + NADP <=> Folate + NADPH + H+  (cytosol)
   Genes: WP_068720301.1

Genes: WP_068721785.1, WP_068720734.1, WP_068720026.1, WP_068720736.1, WP_068720755.1, WP_068720402.1, WP_068720301.1

Subsystem: One carbon pool by folate